Path2Models BMID000000140377: Reactions with no subsystem (part 3 of 4)
Organism: Sulfurospirillum deleyianum (strain ATCC 51133 / DSM 6946 / 5175)
469 reactions and 308 genes.

- an alkylamine + a [protein]-L-glutamine <-> NH4(+) + a protein-N5-alkylglutamine in the intracellular. MNXR61515_i (EC 2.3.2.13), encoded by MetaCyc_GHVA_2173_MONOMER.
- H(+) + NH4(+) <-> NH4(+) in the intracellular. MNXR24226_i, no gene assigned.
- succinate(2-) + a menaquinone <-> a menaquinol + fumarate(2-) in the intracellular. MNXR52112_i (EC 1.3.5.4), encoded by MetaCyc_GHVA_409_MONOMER.
- 2 H(+) + H2 + a menaquinone <-> 2 H(+) + a menaquinol in the intracellular. MNXR63898_i (EC 1.12.99.6), encoded by MetaCyc_GHVA_1134_MONOMER.
- protoporphyrinogen(2-) + 3 a menaquinone <-> 3 a menaquinol + Protoporphyrin in the intracellular. MNXR63934_i (EC 1.3.5.3), no gene assigned.
- a menaquinol + oxaloacetate <-> a menaquinone + (S)-malate in the intracellular. MNXR52452_i (EC 1.1.5.4), no gene assigned.
- H2 + a menaquinone <-> a menaquinol in the intracellular. MNXR61451_i (EC 1.12.5.1), encoded by MetaCyc_GHVA_1135_MONOMER.
- L-canavanine + fumarate(2-) <-> canavaninosuccinate in the intracellular. MNXR22505_i (EC 4.3.2.1), encoded by MetaCyc_GHVA_629_MONOMER.
- H(+) + canavaninosuccinate + diphosphate(3-) + AMP <-> O-ureidohomoserine + ATP + L-aspartate(1-) in the intracellular. MNXR20784_i (EC 6.3.4.5), encoded by MetaCyc_GHVA_1056_MONOMER.
- carbamoyl phosphate(2-) + L-canaline <-> O-ureidohomoserine + phosphate in the intracellular. MNXR23556_i (EC 2.1.3.-), encoded by MetaCyc_GHVA_396_MONOMER.
- H(+) + succinate(2-) + Iminoaspartate <-> L-aspartate(1-) + fumarate(2-) in the intracellular. MNXR55084_i (EC 1.4.3.-, 1.4.3.16), encoded by MetaCyc_GHVA_614_MONOMER.
- ADP + phosphate + succinyl-CoA <-> CoA + succinate(2-) + ATP in the intracellular. MNXR64187_i (EC 6.2.1.5), encoded by MetaCyc_GHVA_1115_MONOMER or MetaCyc_GHVA_1116_MONOMER.
- H(+) + CoA + succinate(2-) + GTP <-> GDP(2-) + phosphate + succinyl-CoA in the intracellular. MNXR64188_i (EC 6.2.1.4), encoded by MetaCyc_GHVA_1115_MONOMER or MetaCyc_GHVA_1116_MONOMER.
- H(+) + CoA + N(2)-(3-carboxylatopropionyl)-L-arginine(1-) <-> L-argininium(1+) + succinyl-CoA in the intracellular. MNXR61879_i (EC 2.3.1.109), no gene assigned.
- H2O + (S)-2,3,4,5-tetrahydrodipicolinate(2-) + succinyl-CoA <-> CoA + L-2-succinylamino-6-oxoheptanedioate(3-) in the intracellular. MNXR64196_i (EC 2.3.1.117), encoded by MetaCyc_GHVA_1747_MONOMER.
- CoA + 2-oxoglutarate + NAD(+) <-> NADH(2-) + CO(2) + succinyl-CoA in the intracellular. MNXR61625_i, no gene assigned.
- H(+) + a 2(R)-hydroperoxy fatty acid <-> CO(2) + H2O + fatty aldehyde in the intracellular. MNXR63219_i, no gene assigned.
- H(+) + pyruvate + a [pyruvate dehydrogenase E2 protein] N6-lipoyl-L-lysine <-> CO(2) + a [pyruvate dehydrogenase E2 protein] N6-S-acetyldihydrolipoyl-L-lysine in the intracellular. MNXR24112_i (EC 1.2.4.1), no gene assigned.
- Thiamine diphosphate + a [pyruvate dehydrogenase E2 protein] N6-S-acetyldihydrolipoyl-L-lysine <-> a [pyruvate dehydrogenase E2 protein] N6-lipoyl-L-lysine + 2-Hydroxyethyl-ThPP in the intracellular. MNXR62612_i, no gene assigned.
- H(+) + NADH(2-) + a [pyruvate dehydrogenase E2 protein] N6-lipoyl-L-lysine <-> a [pyruvate dehydrogenase E2 protein] N6-dihydrolipoyl-L-lysine + NAD(+) in the intracellular. MNXR24110_i (EC 1.8.1.4), no gene assigned.
- CoA + a [pyruvate dehydrogenase E2 protein] N6-S-acetyldihydrolipoyl-L-lysine <-> a [pyruvate dehydrogenase E2 protein] N6-dihydrolipoyl-L-lysine + acetyl-CoA(4-) in the intracellular. MNXR24111_i (EC 2.3.1.12), no gene assigned.
- H(+) + NADH(2-) + a trans tetradec-2-enoyl-[acp] <-> a myristoyl-[acp] + NAD(+) in the intracellular. MNXR23953_i (EC 1.3.1.9), no gene assigned.
- H(+) + a myristoyl-[acp] + malonyl-CoA <-> CoA + CO(2) + a 3-oxo-palmitoyl-[acp] in the intracellular. MNXR63797_i (EC 2.3.1.41), encoded by MetaCyc_GHVA_2155_MONOMER or MetaCyc_GHVA_2168_MONOMER or MetaCyc_GHVA_236_MONOMER.
- CO(2) + a 3-oxo-palmitoyl-[acp] + holo-[acyl-carrier protein] <-> a myristoyl-[acp] + a malonyl-[acp] in the intracellular. MNXR37885_i (EC 2.3.1.41), no gene assigned.
- holo-[acyl-carrier protein] + Kdo2-lipid A(6-) <-> (KDO)2-(lauroyl)-lipid IVA + a myristoyl-[acp] in the intracellular. MNXR37201_i (EC 2.3.1.-), encoded by MetaCyc_GHVA_1853_MONOMER or MetaCyc_GHVA_2144_MONOMER.
- (KDO)2-(palmitoleoyl-myristoyl)-lipid A + holo-[acyl-carrier protein] <-> a myristoyl-[acp] + (KDO)2-(palmitoleoyl)-lipid IVA in the intracellular. MNXR37202_i (EC 2.3.1.-), no gene assigned.
- a cis-delta17-C36:1-[acp] + a malonyl-[acp] <-> a cis-delta19-3-oxo-C38:1-[acp] + CO(2) + holo-[acyl-carrier protein] in the intracellular. MNXR64009_i (EC 2.3.1.41), encoded by MetaCyc_GHVA_236_MONOMER.
- a 3-oxo-petroslinoyl-[acp] + CO(2) + holo-[acyl-carrier protein] <-> a Δ4-hexadecenoyl-[acp] + a malonyl-[acp] in the intracellular. MNXR37790_i, no gene assigned.
- a cis-delta11-3-oxo-C30:1-[acp] + CO(2) + holo-[acyl-carrier protein] <-> a cis-delta9-C28:1-[acp] + a malonyl-[acp] in the intracellular. MNXR64020_i (EC 2.3.1.41), encoded by MetaCyc_GHVA_236_MONOMER.
- a cis-delta5-C24:1-[acp] + a malonyl-[acp] <-> a cis-delta7-3-oxo-C26:1-[acp] + CO(2) + holo-[acyl-carrier protein] in the intracellular. MNXR64045_i (EC 2.3.1.41), encoded by MetaCyc_GHVA_236_MONOMER.
- a cis-delta11-C30:1-[acp] + a malonyl-[acp] <-> a cis-delta13-3-oxo-C32:1-[acp] + CO(2) + holo-[acyl-carrier protein] in the intracellular. MNXR64034_i (EC 2.3.1.41), encoded by MetaCyc_GHVA_236_MONOMER.
- a cis-delta13-C32:1-[acp] + a malonyl-[acp] <-> a cis-delta15-3-oxo-C34:1-[acp] + CO(2) + holo-[acyl-carrier protein] in the intracellular. MNXR64047_i (EC 2.3.1.41), encoded by MetaCyc_GHVA_236_MONOMER.
- a cis-docos-3-enoyl-[acp] + a malonyl-[acp] <-> a cis-delta5-3-oxo-C24:1-[acp] + CO(2) + holo-[acyl-carrier protein] in the intracellular. MNXR64038_i (EC 2.3.1.41), encoded by MetaCyc_GHVA_236_MONOMER.
- CO(2) + a 3-oxoacyl-[acp] + holo-[acyl-carrier protein] <-> a malonyl-[acp] + acyl-[acyl-carrier protein] in the intracellular. MNXR61508_i (EC 2.3.1.41), encoded by MetaCyc_GHVA_2155_MONOMER or MetaCyc_GHVA_2168_MONOMER or MetaCyc_GHVA_236_MONOMER.
- CO(2) + an acetoacetyl-[acp] + holo-[acyl-carrier protein] <-> acetyl-[acyl-carrier protein] + a malonyl-[acp] in the intracellular. MNXR47463_i (EC 2.3.1.41), encoded by MetaCyc_GHVA_1878_MONOMER or MetaCyc_GHVA_2155_MONOMER or MetaCyc_GHVA_2168_MONOMER.
- acyl-[acyl-carrier protein] + 2 a reduced flavodoxin + 3 dioxygen <-> a pimelyl-[acp] + an n-alkanal + 2 an oxidized flavodoxin + 3 H2O + H(+) in the intracellular. RXN-13834, no gene assigned.
- a 7,8-dihydroxy-long-chain acyl-[acp]: + dioxygen + a reduced flavodoxin <-> 7-oxoheptanoyl-[acyl-carrier-protein]: + an n-alkanal + 2 H2O + an oxidized flavodoxin in the intracellular. RXN-13991, no gene assigned.
- a 7-hydroxy-long-chain acyl-[acp]: + a reduced flavodoxin + dioxygen <-> a 7,8-dihydroxy-long-chain acyl-[acp]: + an oxidized flavodoxin + H2O in the intracellular. RXN-13836, no gene assigned.
- H(+) + a hexanoyl-[acp] + malonyl-CoA <-> CoA + CO(2) + a 3-oxo-octanoyl-[acp] in the intracellular. MNXR63793_i (EC 2.3.1.41), encoded by MetaCyc_GHVA_2155_MONOMER or MetaCyc_GHVA_2168_MONOMER or MetaCyc_GHVA_236_MONOMER.
- H(+) + a reduced hydrogenase 3 + CO(2) <-> an oxidized hydrogenase 3 + formate in the intracellular. MNXR22038_i, encoded by MetaCyc_GHVA_833_MONOMER or MetaCyc_GHVA_2117_MONOMER.
- 2 H(+) + a reduced hydrogenase 3 <-> an oxidized hydrogenase 3 + H2 in the intracellular. MNXR62576_i, no gene assigned.
- H2O + formyl-L-methionyl peptide <-> H(+) + formate + methionyl peptide in the intracellular. Formyl-L-methionyl peptide amidohydrolase (EC 3.5.1.88), encoded by MetaCyc_GHVA_1003_MONOMER or MetaCyc_GHVA_2205_MONOMER. KEGG R05635.
- H2O + GTP <-> H(+) + formate + 7,8-dihydroneopterin 3'-triphosphate(4-) in the intracellular. GTP 7,8-8,9-dihydrolase (EC 3.5.4.16), encoded by MetaCyc_GHVA_2201_MONOMER. KEGG R00424.
- H(+) + N(2)-formyl-N(1)-(5-phospho-D-ribosyl)glycinamide(2-) + ADP + phosphate <-> ATP + formate + N(1)-(5-phospho-D-ribosyl)glycinamide(1-) in the intracellular. glycinamide ribonucleotide transformylase (EC 2.1.2.-), encoded by MetaCyc_GHVA_1949_MONOMER or MetaCyc_GHVA_2208_MONOMER. KEGG R06974.
- H(+) + NADH(2-) + a trans dodec-2-enoyl-[acp] <-> a dodecanoyl-[acp] + NAD(+) in the intracellular. MNXR23952_i (EC 1.3.1.9), no gene assigned.
- H(+) + NADH(2-) + a trans hex-2-enoyl-[acp] <-> a hexanoyl-[acp] + NAD(+) in the intracellular. MNXR23949_i (EC 1.3.1.9), no gene assigned.
- H(+) + NADH(2-) + a trans-octadec-2-enoyl-[acp] <-> a stearoyl-[acp] + NAD(+) in the intracellular. MNXR23934_i (EC 1.3.1.9), no gene assigned.
- H(+) + NADH(2-) + a [2-oxoglutarate dehydrogenase E2 protein] N6-lipoyl-L-lysine <-> a [2-oxoglutarate dehydrogenase E2 protein] N6-dihydrolipoyl-L-lysine + NAD(+) in the intracellular. MNXR22917_i (EC 1.8.1.4), no gene assigned.
- 2 H2O + L-1-piperideine-6-carboxylate + NAD(+) <-> H(+) + NADH(2-) + L-2-aminoadipate in the intracellular. MNXR23091_i (EC 1.2.1.-), no gene assigned.
- NADH(2-) + H2O <-> (6S)-6beta-hydroxy-1,4,5,6-tetrahydronicotinamide adenine dinucleotide in the intracellular. MNXR22348_i, no gene assigned.
- NADH(2-) + H2O <-> (6R)-6beta-hydroxy-1,4,5,6-tetrahydronicotinamide adenine dinucleotide in the intracellular. MNXR22349_i, no gene assigned.
- 2 H(+) + NADH(2-) + urate <-> 9H-xanthine + H2O + NAD(+) in the intracellular. MNXR26379_i (EC 1.17.1.4), encoded by MetaCyc_GHVA_1506_MONOMER.
- pyruvate + 2-Hydroxyethyl-ThPP <-> H(+) + 2-acetyllactate + Thiamine diphosphate in the intracellular. 2-Acetolactate pyruvate-lyase (carboxylating) (EC 2.2.1.6), encoded by Sdel_1295 or Sdel_1296. KEGG R03050, R04672.
- H(+) + guanosine 3',5'-bis(diphosphate) + AMP <-> ATP + GDP(2-) in the intracellular. MNXR55552_i (EC 2.7.6.5), encoded by MetaCyc_GHVA_670_MONOMER.
- H2O + dGDP + an oxidized NrdH glutaredoxin-like protein <-> GDP(2-) + a reduced NrdH glutaredoxin-like protein in the intracellular. MNXR63988_i (EC 1.17.4.-), no gene assigned.
- H2O + dADP + an oxidized NrdH glutaredoxin-like protein <-> ADP + a reduced NrdH glutaredoxin-like protein in the intracellular. MNXR63987_i (EC 1.17.4.-), no gene assigned.
- CDP + an oxidized NrdH glutaredoxin-like protein <-> H2O + dCDP + a reduced NrdH glutaredoxin-like protein in the intracellular. MNXR62119_i (EC 1.17.4.-), no gene assigned.
- UDP + a reduced NrdH glutaredoxin-like protein <-> H2O + dUDP + an oxidized NrdH glutaredoxin-like protein in the intracellular. MNXR63986_i (EC 1.17.4.-), no gene assigned.
- H(+) + CoA + itaconate(2-) + GTP <-> itaconyl-CoA(5-) + GDP(2-) + phosphate in the intracellular. Itaconate:CoA ligase (GDP-forming) (EC 6.2.1.4), encoded by MetaCyc_GHVA_1115_MONOMER or MetaCyc_GHVA_1116_MONOMER. KEGG R02405.
- H2O + cis-aconitate(3-) <-> D-threo-isocitrate(3-) in the intracellular. MNXR444_i (EC 4.2.1.3), encoded by MetaCyc_GHVA_2150_MONOMER.
- citrate <-> D-threo-isocitrate(3-) in the intracellular. RXN-14047, encoded by MetaCyc_GHVA_998_MONOMER or MetaCyc_GHVA_2150_MONOMER.
- H(+) + (S)-2-hydroxy-2-ethyl-3-oxobutanoate + NADPH <-> (2R,3R)-2,3-dihydroxy-3-methylpentanoate + NADP(+) in the intracellular. MNXR3146_i (EC 1.1.1.86), encoded by MetaCyc_GHVA_892_MONOMER.
- 3 H(+) + NADP(+) + divinyl protochlorophyllide a <-> NADPH + 131-oxo-magnesium-protoporphyrin IX 13-monomethyl ester in the intracellular. MNXR37828_i (EC 1.14.13.-), no gene assigned.
- 3 H(+) + NADP(+) + 131-oxo-magnesium-protoporphyrin IX 13-monomethyl ester <-> NADPH + 131-hydroxy-magnesium-protoporphyrin IX 13-monomethyl ester in the intracellular. MNXR37827_i (EC 1.14.13.-), no gene assigned.
- H2O + NADPH + magnesium-protoporphyrin IX 13-monomethyl ester <-> 3 H(+) + NADP(+) + 131-hydroxy-magnesium-protoporphyrin IX 13-monomethyl ester in the intracellular. MNXR52397_i (EC 1.14.13.-), no gene assigned.
- H(+) + acetate + L-methionine zwitterion <-> methanethiol + O-acetyl-L-homoserine zwitterion in the intracellular. O-acetyl-L-homoserine:methanethiol 3-amino-3-carboxypropyltransferase (EC 2.5.1.49, 4.2.99.10), encoded by MetaCyc_GHVA_1519_MONOMER or MetaCyc_GHVA_1361_MONOMER. KEGG R00651.
- 1-methylthio-xylulose 5-phosphate: C6H11O7PS + 2 H(+) <-> 1-deoxy-D-xylulose 5-phosphate(2-) + methanethiol in the intracellular. RXN-14007, no gene assigned.
- 4-methyl-5-(2-phosphonatooxyethyl)thiazole(2-) <-> C15815 + 1-deoxy-D-xylulose 5-phosphate(2-) + L-tyrosine zwitterion in the intracellular. R07464, encoded by Sdel_2164. KEGG R07464.
- 2-iminoacetate + C15815 + L-tyrosine zwitterion <-> 4-methyl-5-(2-phosphonatooxyethyl)thiazole(2-) in the intracellular. R07465, encoded by Sdel_2164. KEGG R07465.
- H(+) + HSO(3)(-) <-> HSO(3)(-) in the intracellular. MNXR23192_i, no gene assigned.
- thioredoxin + a protein-L-methionine-(R)-S-oxide <-> thioredoxin disulfide + H2O + L-methionine zwitterion in the intracellular. MNXR61474_i (EC 1.8.4.12), encoded by MetaCyc_GHVA_1495_MONOMER.
- H2O + a protein with N-terminal methionine <-> L-methionine zwitterion + a peptide in the intracellular. MNXR61744_i (EC 3.4.11.18), encoded by MetaCyc_GHVA_1992_MONOMER.
- S-adenosyl-L-methionine + an inactive ribonucleoside triphosphate reductase <-> an active ribonucleoside triphosphate reductase + 5'-deoxyadenosine + L-methionine zwitterion in the intracellular. MNXR20781_i (EC 1.97.1.-), encoded by MetaCyc_GHVA_56_MONOMER.
- thioredoxin + a protein-L-methionine-(S)-S-oxide <-> thioredoxin disulfide + H2O + L-methionine zwitterion in the intracellular. MNXR63596_i (EC 1.8.4.11), encoded by MetaCyc_GHVA_1201_MONOMER.
- 2 H(+) + an epoxyqueuosine34 in tRNA + adenine + L-methionine zwitterion <-> a 7-aminomethyl-7-deazaguanosine34 in tRNA + S-adenosyl-L-methionine in the intracellular. MNXR24120_i (EC 2.4.99.17), encoded by MetaCyc_GHVA_1485_MONOMER.
- 7-ammoniomethyl-7-deazaguanine + a guanine34 in tRNA <-> a 7-aminomethyl-7-deazaguanosine34 in tRNA + guanine in the intracellular. MNXR63854_i (EC 2.4.2.29), encoded by MetaCyc_GHVA_1297_MONOMER.
- H(+) + queuine + a guanine34 in tRNA <-> guanine + queuosine at position 34 of a tRNA in the intracellular. MNXR62085_i (EC 2.4.2.29), encoded by MetaCyc_GHVA_1297_MONOMER.
- an epoxyqueuosine34 in tRNA <-> queuosine at position 34 of a tRNA in the intracellular. MNXR49556_i, no gene assigned.
- S-adenosyl-L-homocysteine + N7-methylguanine46 in tRNA <-> guanine46 in tRNA + S-adenosyl-L-methionine in the intracellular. MNXR24845_i (EC 2.1.1.33), encoded by MetaCyc_GHVA_664_MONOMER.
- H(+) + DNA-6-Methyl-Amino-Purines + S-adenosyl-L-homocysteine <-> DNA-Adenines + S-adenosyl-L-methionine in the intracellular. R02961 (EC 2.1.1.72), encoded by MetaCyc_GHVA_2174_MONOMER. KEGG R02961.
- H(+) + S-adenosyl-L-homocysteine + a protein L-β-isoaspartate α-methyl ester <-> S-adenosyl-L-methionine + a [protein]-L-β-isoaspartate in the intracellular. MNXR19361_i (EC 2.1.1.77), encoded by MetaCyc_GHVA_53_MONOMER.
- S-adenosyl-L-homocysteine + precorrin-2(7-) <-> S-adenosyl-L-methionine + precorrin-1(8-) in the intracellular. MNXR6043_i (EC 2.1.1.107), encoded by MetaCyc_GHVA_171_MONOMER.
- H(+) + S-adenosyl-L-homocysteine + precorrin-1(8-) <-> S-adenosyl-L-methionine + uroporphyrinogen III(8-) in the intracellular. S-adenosyl-L-methionine:uroporphyrinogen-III C-methyltransferase (EC 2.1.1.107), encoded by MetaCyc_GHVA_29_MONOMER. KEGG R07237.
- S-adenosyl-L-methionine + peptidyl-glutamate <-> a protein-L-glutamate--O5-methyl-ester + S-adenosyl-L-homocysteine in the intracellular. MNXR61903_i (EC 2.1.1.80), encoded by MetaCyc_GHVA_860_MONOMER or MetaCyc_GHVA_2032_MONOMER.
- methanol + peptidyl-glutamate <-> a protein-L-glutamate--O5-methyl-ester + H2O in the intracellular. MNXR62022_i (EC 3.1.1.61), encoded by MetaCyc_GHVA_861_MONOMER or MetaCyc_GHVA_2029_MONOMER.
- S-adenosyl-L-homocysteine + a methylated methyl acceptor <-> S-adenosyl-L-methionine + a demethylated methyl acceptor in the intracellular. MNXR49698_i (EC 2.1.1.-), no gene assigned.
- H(+) + S-adenosyl-L-homocysteine + ubiquinol-8 <-> S-adenosyl-L-methionine + 3-demethylubiquinol-8 in the intracellular. MNXR1632_i (EC 2.1.1.64), no gene assigned.
- H(+) + 2 S-adenosyl-L-homocysteine + precorrin-2(7-) <-> 2 S-adenosyl-L-methionine + uroporphyrinogen III(8-) in the intracellular. MNXR5286_i (EC 2.1.1.107), encoded by MetaCyc_GHVA_29_MONOMER.
- H(+) + S-adenosyl-L-homocysteine + tRNA containing 5-methylaminomethyl-2-thiouridylate <-> S-adenosyl-L-methionine + a tRNA containing 5-aminomethyl-2-thiouridine in the intracellular. S-adenosyl-L-methionine:tRNA 5-methylaminomethyl-2-thiouridine methyltransferase (EC 2.1.1.61), encoded by MetaCyc_GHVA_2228_MONOMER. KEGG R00601.
- S-adenosyl-L-homocysteine + malonyl-CoA methyl ester <-> S-adenosyl-L-methionine + malonyl-CoA in the intracellular. MNXR62389_i (EC 2.1.1.197), no gene assigned.
- H(+) + S-adenosyl-L-homocysteine + N1-methylguanine9 in tRNA <-> guanine9 in tRNA + S-adenosyl-L-methionine in the intracellular. MNXR57541_i (EC 2.1.1.221), encoded by MetaCyc_GHVA_1677_MONOMER.
- H(+) + S-adenosyl-L-homocysteine + a tRNA containing 5-methyluridine54 <-> S-adenosyl-L-methionine + a tRNA uridine54 in the intracellular. MNXR64212_i (EC 2.1.1.35), encoded by MetaCyc_GHVA_1044_MONOMER.
- H(+) + S-adenosyl-L-homocysteine + N1-methylguanine37 in tRNA <-> guanine37 in tRNA + S-adenosyl-L-methionine in the intracellular. MNXR57540_i (EC 2.1.1.228), encoded by MetaCyc_GHVA_1677_MONOMER.
- H(+) + S-adenosyl-L-homocysteine + a [protein]-N5-methyl-L-glutamine <-> S-adenosyl-L-methionine + a [protein]-L-glutamine in the intracellular. MNXR24116_i, encoded by MetaCyc_GHVA_1461_MONOMER.
- thioredoxin + alkyl hydroperoxide <-> thioredoxin disulfide + H2O + a primary alcohol in the intracellular. MNXR63926_i (EC 1.11.1.15), encoded by MetaCyc_GHVA_188_MONOMER or MetaCyc_GHVA_1365_MONOMER or MetaCyc_GHVA_2307_MONOMER.
- [protein]-disulfide + H2O + a primary alcohol <-> alkyl hydroperoxide + 2 peptidyl-cysteine in the intracellular. MNXR61450_i (EC 1.11.1.15), encoded by MetaCyc_GHVA_188_MONOMER or MetaCyc_GHVA_1365_MONOMER or MetaCyc_GHVA_2307_MONOMER.
- a DNA containing 6-O-methylguanine + peptidyl-cysteine <-> DNA (without 6-O-methylguanine) + a protein-S-methyl-L-cysteine in the intracellular. MNXR61487_i (EC 2.1.1.63), encoded by MetaCyc_GHVA_2304_MONOMER.
- thioredoxin + ribonucleoside diphosphate <-> thioredoxin disulfide + H2O + 2'-deoxyribonucleoside diphosphate in the intracellular. 2'-Deoxyribonucleoside diphosphate:oxidized-thioredoxin 2'-oxidoreductase (EC 1.17.4.1), encoded by MetaCyc_GHVA_55_MONOMER or MetaCyc_GHVA_60_MONOMER. KEGG R04294.
- thioredoxin + 2 oxidized ferredoxin <-> thioredoxin disulfide + 2 reduced ferredoxin in the intracellular. ferredoxin:thioredoxin disulfide oxidoreductase (EC 1.8.7.2), encoded by MetaCyc_GHVA_757_MONOMER. KEGG R09502.
- thioredoxin <-> thioredoxin disulfide + 2 e(-) in the intracellular. MNXR64198_i, no gene assigned.
- a peptide + a protein c-terminal S-farnesyl-L-cysteine <-> a protein S-farnesyl-L-cysteine in the intracellular. MNXR62447_i (EC 3.4.24.84), encoded by MetaCyc_GHVA_1462_MONOMER.
- H2O + a O-sialoglycoprotein <-> a peptide in the intracellular. MNXR61809_i (EC 3.4.24.57), encoded by MetaCyc_GHVA_2290_MONOMER.
- protein polypeptide chain <-> a peptide in the intracellular. MNXR61742_i (EC 3.4.11.15, 3.4.11.20, 3.4.11.21, 3.4.11.3, 3.4.11.6, 3.4.18.1, 3.4.21.-, 3.4.21.1, 3.4.21.10, 3.4.21.100, 3.4.21.102, 3.4.21.103, 3.4.21.106, 3.4.21.107, 3.4.21.108, 3.4.21.109, 3.4.21.112, 3.4.21.117, 3.4.21.118, 3.4.21.12, 3.4.21.19, 3.4.21.2, 3.4.21.20, 3.4.21.25, 3.4.21.26, 3.4.21.3, 3.4.21.34, 3.4.21.35, 3.4.21.36, 3.4.21.37, 3.4.21.39, 3.4.21.4, 3.4.21.48, 3.4.21.49, 3.4.21.50, 3.4.21.53, 3.4.21.57, 3.4.21.59, 3.4.21.61, 3.4.21.62, 3.4.21.63, 3.4.21.64, 3.4.21.65, 3.4.21.66, 3.4.21.67, 3.4.21.70, 3.4.21.71, 3.4.21.76, 3.4.21.78, 3.4.21.79, 3.4.21.80, 3.4.21.81, 3.4.21.82, 3.4.21.90, 3.4.21.91, 3.4.21.92, 3.4.21.93, 3.4.21.94, 3.4.21.96, 3.4.21.97, 3.4.21.99, 3.4.22.1, 3.4.22.10, 3.4.22.15, 3.4.22.16, 3.4.22.2, 3.4.22.25, 3.4.22.27, 3.4.22.3, 3.4.22.30, 3.4.22.31, 3.4.22.32, 3.4.22.33, 3.4.22.34, 3.4.22.35, 3.4.22.37, 3.4.22.38, 3.4.22.39, 3.4.22.41, 3.4.22.42, 3.4.22.43, 3.4.22.44, 3.4.22.46, 3.4.22.47, 3.4.22.48, 3.4.22.50, 3.4.22.51, 3.4.22.52, 3.4.22.6, 3.4.22.67, 3.4.22.7, 3.4.22.8, 3.4.23.1, 3.4.23.12, 3.4.23.16, 3.4.23.18, 3.4.23.19, 3.4.23.2, 3.4.23.20, 3.4.23.21, 3.4.23.22, 3.4.23.23, 3.4.23.24, 3.4.23.25, 3.4.23.26, 3.4.23.28, 3.4.23.29, 3.4.23.3, 3.4.23.30, 3.4.23.31, 3.4.23.32, 3.4.23.34, 3.4.23.40, 3.4.23.41, 3.4.23.42, 3.4.23.44, 3.4.23.47, 3.4.23.49, 3.4.23.5, 3.4.24.1, 3.4.24.11, 3.4.24.12, 3.4.24.15, 3.4.24.17, 3.4.24.18, 3.4.24.20, 3.4.24.21, 3.4.24.22, 3.4.24.23, 3.4.24.24, 3.4.24.25, 3.4.24.26, 3.4.24.27, 3.4.24.28, 3.4.24.29, 3.4.24.30, 3.4.24.31, 3.4.24.33, 3.4.24.34, 3.4.24.35, 3.4.24.36, 3.4.24.37, 3.4.24.38, 3.4.24.39, 3.4.24.40, 3.4.24.41, 3.4.24.42, 3.4.24.43, 3.4.24.44, 3.4.24.45, 3.4.24.46, 3.4.24.47, 3.4.24.48, 3.4.24.49, 3.4.24.50, 3.4.24.51, 3.4.24.52, 3.4.24.53, 3.4.24.54, 3.4.24.6, 3.4.24.60, 3.4.24.61, 3.4.24.62, 3.4.24.63, 3.4.24.65, 3.4.24.66, 3.4.24.67, 3.4.24.69, 3.4.24.72, 3.4.24.73, 3.4.24.74, 3.4.24.78, 3.4.24.81, 3.4.24.83, 3.4.24.85, 3.4.25.1, 5.3.4.1), encoded by MetaCyc_GHVA_1432_MONOMER or MetaCyc_GHVA_1414_MONOMER or MetaCyc_GHVA_2203_MONOMER or MetaCyc_GHVA_885_MONOMER.
- H2O + peptidoglycan <-> N-acetylmuramate + a peptide in the intracellular. MNXR61806_i (EC 3.4.24.32, 3.5.1.28), encoded by MetaCyc_GHVA_673_MONOMER.
- H2O + a peptide with a leader sequence <-> a leader sequence + a peptide in the intracellular. MNXR61786_i (EC 3.4.21.89), encoded by MetaCyc_GHVA_869_MONOMER.
- H2O + a peptide <-> an L-amino acid + a peptide in the intracellular. MNXR61739_i (EC 3.4.11.1, 3.4.11.14, 3.4.11.16, 3.4.11.9, 3.4.16.5, 3.4.17.1, 3.4.17.18, 3.4.17.19), encoded by MetaCyc_GHVA_862_MONOMER.
- diphosphate(3-) + a uridylylated PII protein <-> a PII protein + UTP (3-) in the intracellular. MNXR24870_i (EC 2.7.7.59), encoded by MetaCyc_GHVA_1730_MONOMER.
- H(+) + a 1,2-diacylglycerol-3-phosphate + CTP(3-) <-> diphosphate(3-) + a CDP-2,3,4-saturated-diacylglycerol in the intracellular. MNXR63932_i (EC 2.7.7.41), encoded by MetaCyc_GHVA_2300_MONOMER.
- Dimethylallyl diphosphate + polynucleotide <-> diphosphate(3-) + a tRNA containing N6-dimethylallyladenosine in the intracellular. MNXR63935_i (EC 2.5.1.75), encoded by MetaCyc_GHVA_160_MONOMER.
- H(+) + diphosphate(3-) + GTP <-> H(+) + guanosine 3'-diphosphate 5'-triphosphate + H2O in the intracellular. MNXR63945_i (EC 3.1.7.2), encoded by MetaCyc_GHVA_670_MONOMER.
- 4-hydroxybenzoate + all-trans-Heptaprenyl diphosphate <-> diphosphate(3-) + 3-heptaprenyl-4-hydroxybenzoate in the intracellular. MNXR63715_i (EC 2.5.1.39), encoded by MetaCyc_GHVA_161_MONOMER.
- H(+) + diphosphate(3-) + 3-decaprenyl-4-hydroxybenzoate <-> 4-hydroxybenzoate + all-trans-decaprenyl diphosphate in the intracellular. MNXR56197_i (EC 2.5.1.39), encoded by MetaCyc_GHVA_161_MONOMER.